A KEGG organism pathway
Organism: Brucella abortus BER (Prokaryotes > Bacteria > Alphaproteobacteria > Brucella)
Projected from a reference pathway through KEGG orthologs, so not all of it need apply to this organism.

Reaction sequence 1 (genes listed for only part of it):
(1) Uroporphyrinogen III => Precorrin 2. 2 S-Adenosyl-L-methionine + Uroporphyrinogen III <=> 2 S-Adenosyl-L-homocysteine + Precorrin 2 (R03194, EC 2.1.1.107). Catalysed by uroporphyrin-III C-methyltransferase / precorrin-2 dehydrogenase / sirohydrochlorin ferrochelatase: cobA (DK51_1273); uroporphyrin-III C-methyltransferase: cobA (DK51_184).
(2) Precorrin 2 => Sirohydrochlorin. Precorrin 2 + NAD+ <=> Sirohydrochlorin + NADH + H+ (R03947, EC 1.3.1.76). Catalysed by uroporphyrin-III C-methyltransferase / precorrin-2 dehydrogenase / sirohydrochlorin ferrochelatase: cobA.
(3) Sirohydrochlorin => Cobalt-sirohydrochlorin. Reaction R05807. No gene is listed for this step.
(4) Cobalt-sirohydrochlorin => Cobalt-factor III. Cobalt-sirohydrochlorin + S-Adenosyl-L-methionine <=> Cobalt-factor III + S-Adenosyl-L-homocysteine (R05808, EC 2.1.1.151). Catalysed by precorrin-2/cobalt-factor-2 C20-methyltransferase: cobI (DK51_193).
(5) Cobalt-factor III => Cobalt-precorrin 4. S-Adenosyl-L-methionine + Cobalt-factor III + Reduced acceptor <=> S-Adenosyl-L-homocysteine + Cobalt-precorrin 4 + Acceptor (R11580, EC 2.1.1.272). Catalysed by precorrin-3B C17-methyltransferase / cobalt-factor III methyltransferase: DK51_180; cobalt-precorrin 5A hydrolase / cobalt-factor III methyltransferase / precorrin-3B C17-methyltransferase: cobJ (DK51_192).
(6) Cobalt-precorrin 4 => Cobalt-precorrin 5A. Cobalt-precorrin 4 + S-Adenosyl-L-methionine <=> Cobalt-precorrin 5A + S-Adenosyl-L-homocysteine (R05810, EC 2.1.1.271). Catalysed by precorrin-4/cobalt-precorrin-4 C11-methyltransferase: cobM (DK51_182).
(7) Cobalt-precorrin 5A => Cobalt-precorrin 5B. Cobalt-precorrin 5A + H2O <=> Cobalt-precorrin 5B + Acetaldehyde (R07772, EC 3.7.1.12). Catalysed by cobalt-precorrin 5A hydrolase / cobalt-factor III methyltransferase / precorrin-3B C17-methyltransferase: cobJ.
(8) Cobalt-precorrin 5B => Cobalt-precorrin 6. Cobalt-precorrin 5B + S-Adenosyl-L-methionine <=> Cobalt-precorrin 6 + S-Adenosyl-L-homocysteine (R07773, EC 2.1.1.195). Catalysed by cobalt-precorrin-5B (C1)-methyltransferase: cbiD (DK51_183).
(9) Cobalt-precorrin 6 => Cobalt-dihydro-precorrin 6. Cobalt-precorrin 6 + NADH + H+ <=> Cobalt-dihydro-precorrin 6 + NAD+ (R05812, EC 1.3.1.106). Catalysed by precorrin-6A/cobalt-precorrin-6A reductase: DK51_181.
(10) Cobalt-dihydro-precorrin 6 => Cobalt-precorrin 7. Cobalt-dihydro-precorrin 6 + S-Adenosyl-L-methionine <=> Cobalt-precorrin 7 + S-Adenosyl-L-homocysteine + CO2 (R07774, EC 2.1.1.196). Catalysed by precorrin-6B C5,15-methyltransferase / cobalt-precorrin-6B C5,C15-methyltransferase: cbiT (DK51_196).
(11) Cobalt-precorrin 7 => Cobalt-precorrin 8. Cobalt-precorrin 7 + S-Adenosyl-L-methionine <=> Cobalt-precorrin 8 + S-Adenosyl-L-homocysteine (R07775, EC 2.1.1.289). Catalysed by precorrin-6B C5,15-methyltransferase / cobalt-precorrin-6B C5,C15-methyltransferase: cbiT.
(12) Cobalt-precorrin 8 <=> Cobyrinate (R05814, EC 5.4.99.60). Catalysed by precorrin-8X/cobalt-precorrin-8 methylmutase: DK51_194.
(13) Cobyrinate => Cob(II)yrinate a,c diamide. Cobyrinate + 2 L-Glutamine + 2 ATP + 2 H2O <=> Cob(II)yrinate a,c diamide + 2 L-Glutamate + 2 ADP + 2 Orthophosphate (R05815, EC 6.3.5.11). Catalysed by cobyrinic acid a,c-diamide synthase: cobB (DK51_185).

Reaction sequence 2 (genes listed for only part of it):
(1) L-Glutamate => L-Glutamyl-tRNA(Glu). tRNA(Glu) + L-Glutamate + ATP <=> L-Glutamyl-tRNA(Glu) + Diphosphate + AMP (R05578, EC 6.1.1.17). Catalysed by glutamyl-tRNA synthetase: gltX (DK51_323), gltX (DK51_453).
(2) L-Glutamyl-tRNA(Glu) => (S)-4-Amino-5-oxopentanoate. Reaction R04109. No gene is listed for this step.
(3) (S)-4-Amino-5-oxopentanoate => 5-Aminolevulinate. 5-Aminolevulinate <=> (S)-4-Amino-5-oxopentanoate (R02272, EC 5.4.3.8). Catalysed by glutamate-1-semialdehyde 2,1-aminomutase: DK51_2744.
(4) 5-Aminolevulinate => Porphobilinogen. 2 5-Aminolevulinate <=> Porphobilinogen + 2 H2O (R00036, EC 4.2.1.24). Catalysed by porphobilinogen synthase: hemB (DK51_696).
(5) Porphobilinogen => Hydroxymethylbilane. 4 Porphobilinogen + H2O <=> Hydroxymethylbilane + 4 Ammonia (R00084, EC 2.5.1.61). Catalysed by hydroxymethylbilane synthase: hemC (DK51_1727).
(6) Hydroxymethylbilane => Uroporphyrinogen III. Hydroxymethylbilane <=> Uroporphyrinogen III + H2O (R03165, EC 4.2.1.75). Catalysed by uroporphyrinogen-III synthase: DK51_1728.
(7) Uroporphyrinogen III => Coproporphyrinogen III. Uroporphyrinogen III <=> Coproporphyrinogen III + 4 CO2 (R03197, EC 4.1.1.37). Catalysed by uroporphyrinogen decarboxylase: hemE (DK51_1556).
(8) Coproporphyrinogen III => Protoporphyrinogen IX. Coproporphyrinogen III + Oxygen <=> Protoporphyrinogen IX + 2 CO2 + 2 H2O (R03220, EC 1.3.3.3). Catalysed by coproporphyrinogen III oxidase: DK51_2034. Alternatively: Coproporphyrinogen III + 2 S-Adenosyl-L-methionine <=> Protoporphyrinogen IX + 2 CO2 + 2 L-Methionine + 2 5'-Deoxyadenosine (R06895, EC 1.3.98.3). Catalysed by oxygen-independent coproporphyrinogen III oxidase: hemN (DK51_2617), hemN (DK51_794).
(9) Protoporphyrinogen IX => Protoporphyrin. Protoporphyrinogen IX + 3 Acceptor <=> Protoporphyrin + 3 Reduced acceptor (R12605, EC 1.3.99.-). Catalysed by protoporphyrinogen IX oxidase: DK51_1557.
(10) Protoporphyrin => Heme. Protoporphyrin + Fe2+ <=> Heme + 2 H+ (R00310, EC 4.98.1.1). Catalysed by protoporphyrin/coproporphyrin ferrochelatase: hemH (DK51_2542).

Reaction sequence 3 (genes listed for only part of it):
(1) Uroporphyrinogen III => Precorrin 2. Reaction R03194 (cobA), as in step 1 of reaction sequence 1.
(2) Precorrin 2 => Precorrin 3A. S-Adenosyl-L-methionine + Precorrin 2 <=> S-Adenosyl-L-homocysteine + Precorrin 3A + H+ (R03948, EC 2.1.1.130). Catalysed by precorrin-2/cobalt-factor-2 C20-methyltransferase: cobI.
(3) Precorrin 3A => Precorrin 3B. Precorrin 3A + Oxygen + NADH + H+ <=> Precorrin 3B + NAD+ + H2O (R05217, EC 1.14.13.83). Catalysed by precorrin-3B synthase: cobG (DK51_195).
(4) Precorrin 3B => Precorrin 4. S-Adenosyl-L-methionine + Precorrin 3B <=> S-Adenosyl-L-homocysteine + Precorrin 4 (R05180, EC 2.1.1.131). Catalysed by precorrin-3B C17-methyltransferase / cobalt-factor III methyltransferase: DK51_180; cobalt-precorrin 5A hydrolase / cobalt-factor III methyltransferase / precorrin-3B C17-methyltransferase: cobJ.
(5) Precorrin 4 => Precorrin 5. S-Adenosyl-L-methionine + Precorrin 4 <=> S-Adenosyl-L-homocysteine + Precorrin 5 (R05181, EC 2.1.1.133). Catalysed by precorrin-4/cobalt-precorrin-4 C11-methyltransferase: cobM.
(6) Precorrin 5 => Precorrin 6X. Reaction R05219. No gene is listed for this step.
(7) Precorrin 6X => Precorrin 6Y. Precorrin 6Y + NADP+ <=> Precorrin 6X + NADPH + H+ (R05150, EC 1.3.1.54). Catalysed by precorrin-6A/cobalt-precorrin-6A reductase: DK51_181.
(8) Precorrin 6Y => Precorrin 8X. 2 S-Adenosyl-L-methionine + Precorrin 6Y <=> 2 S-Adenosyl-L-homocysteine + Precorrin 8X + CO2 (R05149, EC 2.1.1.132). Catalysed by precorrin-6B C5,15-methyltransferase / cobalt-precorrin-6B C5,C15-methyltransferase: cbiT.
(9) Precorrin 8X <=> Hydrogenobyrinate (R05177, EC 5.4.99.61). Catalysed by precorrin-8X/cobalt-precorrin-8 methylmutase: DK51_194.
(10) Hydrogenobyrinate => Hydrogenobyrinate a,c diamide. Hydrogenobyrinate + 2 L-Glutamine + 2 ATP + 2 H2O <=> Hydrogenobyrinate a,c diamide + 2 Orthophosphate + 2 L-Glutamate + 2 ADP (R05224, EC 6.3.5.9). Catalysed by cobyrinic acid a,c-diamide synthase: cobB.
(11) Hydrogenobyrinate a,c diamide => Cob(II)yrinate a,c diamide. Hydrogenobyrinate a,c diamide + Cobalt ion + ATP + H2O <=> Cob(II)yrinate a,c diamide + Orthophosphate + ADP + H+ (R05227, EC 6.6.1.2). Catalysed by cobaltochelatase CobN: cobN (DK51_175); cobaltochelatase CobS: cobS (DK51_1601); cobaltochelatase CobT: cobT (DK51_1602).

Reaction sequence 4 (genes listed for only part of it):
(1) Cob(II)yrinate a,c diamide => Adenosyl cobyrinate a,c diamide. 2 ATP + 2 Cob(II)yrinate a,c diamide + [Reduced NADPH---hemoprotein reductase] <=> 2 Triphosphate + 2 Adenosyl cobyrinate a,c diamide + [Oxidized NADPH---hemoprotein reductase] (R12184, EC 2.5.1.17). Catalysed by cob(I)alamin adenosyltransferase: DK51_1646; cob(I)alamin adenosyltransferase: cobO (DK51_176).
(2) Adenosyl cobyrinate a,c diamide => Adenosyl cobyrinate hexaamide. Adenosyl cobyrinate a,c diamide + 4 L-Glutamine + 4 ATP + 4 H2O <=> Adenosyl cobyrinate hexaamide + 4 L-Glutamate + 4 Orthophosphate + 4 ADP (R05225, EC 6.3.5.10). Catalysed by adenosylcobyric acid synthase: cobQ (DK51_170).
(3) Adenosyl cobyrinate hexaamide => Adenosyl cobinamide. ATP + Adenosyl cobyrinate hexaamide + (R)-1-Aminopropan-2-ol <=> ADP + Orthophosphate + Adenosyl cobinamide (R07302, EC 6.3.1.10). Catalysed by cobalamin biosynthesis protein CobC: DK51_186; adenosylcobinamide-phosphate synthase: cobD (DK51_188).
(4) Adenosyl cobinamide => Adenosyl cobinamide phosphate. Adenosyl cobinamide + ATP <=> Adenosyl cobinamide phosphate + ADP (R05221, EC 2.7.1.156). Catalysed by adenosylcobinamide kinase / adenosylcobinamide-phosphate guanylyltransferase: cobP (DK51_173). Alternatively: Adenosyl cobinamide + GTP <=> Adenosyl cobinamide phosphate + GDP (R06558, EC 2.7.1.156). Catalysed by adenosylcobinamide kinase / adenosylcobinamide-phosphate guanylyltransferase: cobP.
* Alternative to steps 3-4: Adenosyl cobyrinate hexaamide => Adenosyl cobinamide phosphate. Adenosyl cobyrinate hexaamide + D-1-Aminopropan-2-ol O-phosphate + ATP <=> Adenosyl cobinamide phosphate + ADP + Orthophosphate (R06529, EC 6.3.1.10). Catalysed by cobalamin biosynthesis protein CobC: DK51_186; adenosylcobinamide-phosphate synthase: cobD.
(5) Adenosyl cobinamide phosphate => Adenosine-GDP-cobinamide. Adenosyl cobinamide phosphate + GTP <=> Adenosine-GDP-cobinamide + Diphosphate (R05222, EC 2.7.7.62). Catalysed by adenosylcobinamide kinase / adenosylcobinamide-phosphate guanylyltransferase: cobP.
(6) New starting compound: Dimethylbenzimidazole => N1-(5-Phospho-alpha-D-ribosyl)-5,6-dimethylbenzimidazole. Nicotinate D-ribonucleotide + Dimethylbenzimidazole <=> Nicotinate + N1-(5-Phospho-alpha-D-ribosyl)-5,6-dimethylbenzimidazole + H+ (R04148, EC 2.4.2.21). Catalysed by nicotinate-nucleotide--dimethylbenzimidazole phosphoribosyltransferase: cobT (DK51_596).
(7) N1-(5-Phospho-alpha-D-ribosyl)-5,6-dimethylbenzimidazole => alpha-Ribazole. Reaction R04594. No gene is listed for this step.
(8) Adenosine-GDP-cobinamide + alpha-Ribazole => Cobamide coenzyme. Cobamide coenzyme + GMP <=> Adenosine-GDP-cobinamide + alpha-Ribazole (R05223, EC 2.7.8.26). Catalysed by adenosylcobinamide-GDP ribazoletransferase: cobS (DK51_597).

Further reactions:
* Coproporphyrin III => Fe-coproporphyrin III. Fe-coproporphyrin III + 2 H+ <=> Coproporphyrin III + Fe2+ (R11329, EC 4.99.1.9). Catalysed by protoporphyrin/coproporphyrin ferrochelatase: hemH.
* Glycine => 5-Aminolevulinate. Succinyl-CoA + Glycine <=> 5-Aminolevulinate + CoA + CO2 (R00830, EC 2.3.1.37). Catalysed by 5-aminolevulinate synthase: hemA (DK51_1108).
* Sirohydrochlorin => Siroheme. Siroheme + 2 H+ <=> Fe2+ + Sirohydrochlorin (R02864, EC 4.99.1.4). Catalysed by uroporphyrin-III C-methyltransferase / precorrin-2 dehydrogenase / sirohydrochlorin ferrochelatase: cobA.
* Cob(II)yrinate a,c diamide => Cob(I)yrinate a,c diamide. 2 Cob(II)yrinate a,c diamide + Reduced FMN <=> 2 Cob(I)yrinate a,c diamide + FMN + 2 H+ (R05218, EC 1.16.8.-). Catalysed by cob(II)yrinic acid a,c-diamide reductase: DK51_189.
* Cob(I)yrinate a,c diamide => Adenosyl cobyrinate a,c diamide. Cob(I)yrinate a,c diamide + ATP <=> Adenosyl cobyrinate a,c diamide + Triphosphate (R05220, EC 2.5.1.17). Catalysed by cob(I)alamin adenosyltransferase: DK51_1646; cob(I)alamin adenosyltransferase: cobO.
* Uroporphyrinogen I => Coproporphyrinogen I. Uroporphyrinogen I <=> Coproporphyrinogen I + 4 CO2 (R04972, EC 4.1.1.37). Catalysed by uroporphyrinogen decarboxylase: hemE.
* Fe2+ => Fe3+. Oxygen + 4 Fe2+ + 4 H+ <=> 4 Fe3+ + 2 H2O (R00078, EC 1.16.3.1). Catalysed by bacterioferritin: bfr (DK51_2131).
* Heme => Heme O. Heme + H2O + trans,trans-Farnesyl diphosphate <=> Heme O + Diphosphate (R07411, EC 2.5.1.141). Catalysed by heme o synthase: cyoE (DK51_971).
* Heme O => Heme A. Heme O + H2O + 2 Acceptor <=> Heme A + 2 Reduced acceptor (R07412, EC 1.17.99.9). Catalysed by heme a synthase: DK51_670.
* Cob(I)alamin => Cobamide coenzyme. ATP + Cob(I)alamin <=> Triphosphate + Cobamide coenzyme (R01492, EC 2.5.1.17). Catalysed by cob(I)alamin adenosyltransferase: DK51_1646; cob(I)alamin adenosyltransferase: cobO.
* Cobinamide => Adenosyl cobinamide. ATP + Cobinamide <=> Triphosphate + Adenosyl cobinamide (R07268, EC 2.5.1.17). Catalysed by cob(I)alamin adenosyltransferase: DK51_1646; cob(I)alamin adenosyltransferase: cobO.

Compounds on the reference map, across all species:
L-Glutamate; Heme; Glycine; L-Threonine; Cobamide coenzyme; 5-Aminolevulinate; Bilirubin; Biliverdin; Cytochrome c; Cob(II)alamin; Siroheme; Cob(I)alamin; Porphobilinogen; Aquacob(III)alamin; Hydroxymethylbilane; Uroporphyrinogen III; Protoporphyrinogen IX; Hemoglobin; Chlorophyllide; Protoporphyrin; Precorrin 2; Uroporphyrin III; 4,5-Dioxopentanoate; Cyanocobalamin; Protochlorophyllide; L-Glutamyl-tRNA(Glu); Transferrin[Fe(II)]2; Dimethylbenzimidazole; Transferrin[Fe(III)]2; (R)-1-Aminopropan-2-ol; Coproporphyrinogen III; Aminoimidazole ribotide; Magnesium protoporphyrin; (S)-4-Amino-5-oxopentanoate; D-1-Aminopropan-2-ol O-phosphate; Magnesium protoporphyrin monomethyl ester; N1-(5-Phospho-alpha-D-ribosyl)-5,6-dimethylbenzimidazole; Chlorophyll a; Chlorophyll b; Uroporphyrinogen I; Uroporphyrin I; Coproporphyrinogen I; Coproporphyrin I; Coproporphyrin III; Precorrin 3A; Cobyrinate; Cobinamide; alpha-Ribazole; Coenzyme F430; Sirohydrochlorin; Apoferritin; Apotransferrin; Oxyhemoglobin; Myoglobin; Cytochrome a; Catalase; Peroxidase; (3Z)-Phycocyanobilin; Bilirubin beta-diglucuronide; L-Urobilinogen; I-Urobilinogen; D-Urobilinogen; L-Urobilin; Urobilin; D-Urobilin; Pheophytin a; Bacteriopheophytin; (3Z)-Phycoerythrobilin; (3Z)-Phytochromobilin; Precorrin 6Y; Precorrin 6X; Hydrogenobyrinate; Precorrin 3B; Precorrin 4; Precorrin 8X; Precorrin 5; Hydrogenobyrinate a,c diamide; Cob(II)yrinate a,c diamide; Cob(I)yrinate a,c diamide; Adenosyl cobyrinate a,c diamide; Adenosyl cobyrinate hexaamide; Adenosyl cobinamide; Adenosyl cobinamide phosphate; Adenosine-GDP-cobinamide; Bacteriochlorophyll a; Bacteriochlorophyll b; Cobalt-sirohydrochlorin; Cobalt-precorrin 4; Cobalt-precorrin 6; Cobalt-dihydro-precorrin 6; Cobalt-precorrin 8; 15,16-Dihydrobiliverdin; 13(1)-Hydroxy-magnesium-protoporphyrin IX 13-monomethyl ester; 13(1)-Oxo-magnesium-protoporphyrin IX 13-monomethyl ester; Divinylprotochlorophyllide; Divinyl chlorophyllide a; Divinylchlorophyll a; Zn-Bacteriochlorophyll a; L-Threonine O-3-phosphate; Fe2+; Fe3+; Heme A; Heme O; Cobalt-precorrin 5A; Cobalt-precorrin 5B; Cobalt-precorrin 7; 7(1)-Hydroxychlorophyllide a; Chlorophyllide b; Cobalt-factor III; Pheophorbide a; Red chlorophyll catabolite; Pyropheophorbide a; Primary fluorescent chlorophyll catabolite; 7(1)-Hydroxychlorophyll a; 3-Vinylbacteriochlorophyllide a; 3-Hydroxyethylbacteriochlorophyllide a; 3-Hydroxyethylchlorophyllide a; Bacteriochlorophyllide a; Bacteriochlorophyllide b; 8-Ethyl-12-methyl-3-vinylbacteriochlorophyllide d; Bacteriochlorophyllide d; Bacteriochlorophyllide c; Bacteriochlorophyll d; Bacteriochlorophyll c; Ferritin; 5-Oxo-delta-bilirubin; Geranylgeranyl bacteriochlorophyllide a; Fe-coproporphyrin III; 8,12-Diethyl-3-vinylbacteriochlorophyllide d; 12-Ethyl-8-propyl-3-vinylbacteriochlorophyllide d; 12-Ethyl-8-isobutyl-3-vinylbacteriochlorophyllide d; 8-Ethyl-12-methylbacteriochlorophyllide d; 8,12-Diethylbacteriochlorophyllide d; 12-Ethyl-8-propylbacteriochlorophyllide d; 12-Ethyl-8-isobutylbacteriochlorophyllide d; Geranylgeranyl bacteriochlorophyllide b; Nickel-sirohydrochlorin; Nickel-sirohydrochlorin a,c-diamide; 15,17(3)-Seco-F430-17(3)-acid; Bacteriochlorophyllide e; Biliverdin-IX-delta; Biliverdin-IX-beta; 5-Hydroxybenzimidazole; 12,18-Didecarboxysiroheme; Dihydro-heme d1; Heme d1; 5-Methoxybenzimidazole; 5-Methoxy-6-methylbenzimidazole

Name of this pathway: Porphyrin metabolism - Brucella abortus BER
KEGG pathway babs00860
Class: Metabolism > Metabolism of cofactors and vitamins

Porphyrins are a group of chemical compounds with the backbone ring structure consisting of four linked pyrrole units. Metal complexes of porphyrins, as well as those of corrinoids with the one-carbon shorter ring structure, play important biological roles. They include iron-containing heme, magnesium-containing chlorophyll, nickel-containing coenzyme F430 and cobalt-containing cobamide (such as vitamin B12 coenzyme) as shown in this map.

Related pathways:
* Purine metabolism; Alanine, aspartate and glutamate metabolism; Glycine, serine and threonine metabolism; Riboflavin metabolism
